L-homoserine biosynthesis in an organism or community that the file does not name
Subsystem of bin_024 (David-Lee86/min-com-choc), a genome-scale metabolic model of an organism or community that the file does not name. It holds 3 reactions and 3 genes.

1. ATP:L-aspartate 4-phosphotransferase (ASPARTATEKIN-RXN)
   L-aspartate + ATP -> L-aspartyl-4-phosphate + ADP  (cytosol)

2. L-Aspartate-4-semialdehyde:NADP+ oxidoreductase (phosphorylating) (ASPARTATE-SEMIALDEHYDE-DEHYDROGENASE-RXN)
   L-aspartate 4-semialdehyde + phosphate + NADP+ <-> L-aspartyl-4-phosphate + NADPH + H+  (cytosol)
   Genes: bin_024_contig86_23309_24352_+

3. L-Homoserine:NAD+ oxidoreductase (HOMOSERDEHYDROG-RXN)
   L-aspartate 4-semialdehyde + NAD(P)H + H+ -> L-homoserine + NAD(P)+  (cytosol)
   Genes: (bin_024_contig51_49347_50636_+) or (bin_024_contig52_122702_123991_+)